AGORA2 Streptococcus pneumoniae GA44128: genome-scale metabolic model of Streptococcus pneumoniae GA44128 (version 2.01)
AGORA2 reconstructs the metabolism of human-associated microbes: drafts from KBase/ModelSEED refined with the DEMETER pipeline (Heinken et al. 2023, PMID 36658342).

The model has 1106 reactions, 949 metabolites and 636 genes. Metabolites by compartment: cytosol 805, extracellular space 144.

Subsystems (reactions, genes):
- Exchange/demand reaction: 157, 111
- Transport, extracellular: 143, 125
- Glycerophospholipid metabolism: 123, 15
- Fatty acid synthesis: 92, 3
- Nucleotide interconversion: 54, 26
- Cell wall biosynthesis: 52, 21
- Glycolysis/gluconeogenesis: 30, 29
- Folate metabolism: 23, 17
- Valine, leucine, and isoleucine metabolism: 22, 11
- Pyrimidine synthesis: 22, 15
- Ubiquinone and other terpenoid-quinone biosynthesis: 21, 1
- Methionine and cysteine metabolism: 20, 21
- Starch and sucrose metabolism: 19, 7
- Peptide metabolism: 18, 2
- Pentose phosphate pathway: 18, 16
- Arginine and proline metabolism: 14, 10
- Pyruvate metabolism: 14, 17
- Aminosugar metabolism: 13, 14
- Glycine, serine, alanine, and threonine metabolism: 12, 9
- Vitamin B12 metabolism: 11, 1
- Purine synthesis: 11, 9
- Vitamin B2 metabolism: 11, 9
- Phenylalanine metabolism: 11, 12
- NAD metabolism: 11, 9
- Galactose metabolism: 10, 13
- CoA synthesis: 9, 9
- Terpenoid backbone biosynthesis: 9, 1
- Thiamine metabolism: 9, 12
- Lysine metabolism: 8, 8
- Alanine and aspartate metabolism: 8, 8
- Tryptophan metabolism: 8, 11
- Fructose and mannose metabolism: 8, 8
- Plant polysaccharide degradation: 8, 1
- Purine catabolism: 7, 6
- Heme synthesis: 7, 2
- Pyrimidine catabolism: 7, 7
- Pentose and glucuronate interconversions: 6, 4
- Glutamate metabolism: 6, 5
- Glutathione metabolism: 5, 3
- Drug metabolism: 5, 3
- Squalene and cholesterol synthesis: 5, 5
- Nucleotide salvage pathway: 4, 4
- Reactions with no subsystem: 4, 5
- Urea cycle: 4, 2
- Vitamin B6 metabolism: 3, 3
- Tetrahydrobiopterin metabolism: 3, 2
- Cholesterol metabolism: 3, 2
- Hyaluronan metabolism: 3, 0
- Inositol phosphate metabolism: 3, 1
- Propanoate metabolism: 3, 4
- Tyrosine metabolism: 3, 4
- Butanoate metabolism: 2, 5
- Fatty acid oxidation: 2, 3
- Citric acid cycle: 2, 0
- Nucleotide sugar metabolism: 2, 2
- Lipopolysaccharide biosynthesis: 2, 2
- tRNA Charging: 2, 1
- ROS detoxification: 2, 2
- Benzoate degradation: 1, 1
- Ascorbate and aldarate metabolism: 1, 1
- Biotin metabolism: 1, 3
- Miscellaneous: 1, 1
- Biosynthesis of siderophore group nonribosomal peptides: 1, 1
- Glyoxylate and dicarboxylate metabolism: 1, 1
- Oxidative phosphorylation: 1, 1
- Lipoate metabolism: 1, 1
- Others: 1, 2
- Sulfur metabolism: 1, 2
- Methane metabolism: 1, 0
- Unassigned: 1, 3